Reactions with no subsystem in Vibrio fluvialis I21563
Subsystem of AGORA 1.03 Vibrio fluvialis I21563, a genome-scale metabolic model of Vibrio fluvialis I21563. It holds 13 reactions and 26 genes.

reaction | equation | compartment | EC | gene rule | PMID
ATP synthase (four protons for one ATP) | ADP [cytosol] + 4 proton [extracellular space] + hydrogenphosphate [cytosol] => ATP [cytosol] + Water [cytosol] + 3 proton [cytosol] | several | - | (g.210315.CDS.1185) and (g.210315.CDS.1557) and (g.210315.CDS.1660) and (g.210315.CDS.1834) and (g.210315.CDS.1028) and (g.210315.CDS.1091) and (g.210315.CDS.1861) and (g.210315.CDS.936 or g.210315.CDS.1870) and (g.210315.CDS.1183) | -
cytochrome oxidase bd (ubiquinol-8: 2 protons) | 2 proton [cytosol] + 0.5 O2 [cytosol] + Ubiquinol-8 [cytosol] => Water [cytosol] + 2 proton [extracellular space] + Ubiquinone-8 [cytosol] | several | - | ((g.210315.CDS.1346) and (g.210315.CDS.992)) or ((g.210315.CDS.1609)) or ((g.210315.CDS.737) and (g.210315.CDS.398)) or ((g.210315.CDS.2015) and (g.210315.CDS.2388)) | -
ferredoxin oxidoreductase | Reduced ferredoxin + Nicotinamide adenine dinucleotide phosphate <=> Oxidized ferredoxin + proton + Nicotinamide adenine dinucleotide phosphate - reduced | cytosol | - | g.210315.CDS.1382 | -
hydrogenase (ubiquinone-8: 2 protons) | Hydrogen [cytosol] + 2 proton [cytosol] + Ubiquinone-8 [cytosol] => 2 proton [extracellular space] + Ubiquinol-8 [cytosol] | several | - | g.210315.CDS.1346 | -
NADH dehydrogenase (ubiquinone-8 ) | proton + Nicotinamide adenine dinucleotide - reduced + Ubiquinone-8 => Nicotinamide adenine dinucleotide + Ubiquinol-8 | cytosol | - | g.210315.CDS.1674 | -
nitrite Reductase (NADH) | 5 proton + 3 Nicotinamide adenine dinucleotide - reduced + Nitrite => 2 Water + 3 Nicotinamide adenine dinucleotide + Ammonium | cytosol | 1.7.1.15, 1.7.1.4 | (g.210315.CDS.659) and (g.210315.CDS.279 or g.210315.CDS.2072) and (g.210315.CDS.1955 or g.210315.CDS.144) | -
Nitrite reductase (NADP) | 5 proton + 3 Nicotinamide adenine dinucleotide phosphate - reduced + Nitrite => 2 Water + 3 Nicotinamide adenine dinucleotide phosphate + Ammonium | cytosol | 1.7.1.4 | ((g.210315.CDS.279 or g.210315.CDS.2072)) or ((g.210315.CDS.1955 or g.210315.CDS.144)) | -
cytochrome oxidase bd (menaquinol-8: 2 protons) | 2 proton [cytosol] + Menaquinol 8 [cytosol] + 0.5 O2 [cytosol] => Water [cytosol] + 2 proton [extracellular space] + Menaquinone 8 [cytosol] | several | - | ((g.210315.CDS.398)) or ((g.210315.CDS.1346)) or ((g.210315.CDS.737)) or ((g.210315.CDS.992)) or ((g.210315.CDS.1609)) | -
NADH dehydrogenase (menaquinone-8 & 0 protons) | proton + Menaquinone 8 + Nicotinamide adenine dinucleotide - reduced => Menaquinol 8 + Nicotinamide adenine dinucleotide | cytosol | - | g.210315.CDS.1674 | -
Trimethylamine N-oxide reductase menaquinol 8 (extracellular) | proton [extracellular space] + Menaquinol 8 [cytosol] + Trimethylamine N-oxide [extracellular space] <=> Water [extracellular space] + Menaquinone 8 [cytosol] + trimethylamine [extracellular space] | several | - | ((g.210315.CDS.180)) or ((g.210315.CDS.3753)) | -
biomass347 | 0.0030965 10-Formyltetrahydrofolate + 0.0030965 2-Demethylmenaquinone 8 + 0.0030965 5-Methyltetrahydrofolate + 0.0030965 acyl carrier protein + 0.025011 Peptidoglycan polymer (n subunits) + 0.0030965 Adenosylcobalamin + 0.42793 L-alanine + 0.0030965 S-Adenosyl-L-methionine + 0.2467 L-argininium(1+) + 0.20083 L-asparagine + 0.20083 L-aspartate(1-) + 40.1102 ATP + 0.0030965 calcium(2+) + 0.0030965 Chloride + 0.010648 cardiolipin (tetraoctadecanoyl, n-C18:0) + 0.010648 cardiolipin (14-methyl-hexadecanoyl, anteiso-C17) + 0.010648 cardiolipin (15-methyl-hexadecanoyl, iso-C17) + 0.0030965 Coenzyme A + 0.0030965 Co2+ + 0.025011 core oligosaccharide lipid A + 0.084104 CTP + 0.0030965 Cu2+ + 0.076146 L-cysteine + 0.015999 dATP + 0.016043 dCTP + 0.016043 dGTP + DNA replication + 0.015999 dTTP + 0.0030965 Flavin adenine dinucleotide oxidized + 0.0030965 Fe2+ + 0.0030965 Fe3+ + 0.21909 L-glutamine + 0.21909 L-glutamate(1-) + 0.50987 Glycine + 0.0030965 Reduced glutathione + 0.13541 GTP + 35.5403 Water + 0.079264 L-histidine + 0.2418 L-isoleucine + 0.0030965 potassium + 0.37539 L-leucine + 0.28544 L-lysinium(1+) + 0.1278 L-methionine + 0.0030965 magnesium + 0.0030965 Mn2+ + 0.0030965 Menaquinone 8 + 0.0030965 Nicotinamide adenine dinucleotide + 0.0030965 Nicotinamide adenine dinucleotide phosphate + 0.010648 phosphatidylethanolamine (dioctadecanoyl, n-C18:0) + 0.010648 Phosphatidylethanolamine (14-methyl-hexadecanoyl, anteiso-C17) + 0.010648 Phosphatidylethanolamine (15-methyl-hexadecanoyl, iso-C17) + 0.010648 Phosphatidylglycerol (dioctadecanoyl, n-C18:0) + 0.010648 Phosphatidylglycerol (14-methyl-hexadecanoyl, anteiso-C17) + 0.010648 Phosphatidylglycerol (15-methyl-hexadecanoyl, iso-C17) + 0.15452 L-phenylalanine + 0.0030965 Protoheme + 0.18435 L-proline + Protein biosynthesis + 0.0030965 Putrescine + 0.0030965 Pyridoxal 5-phosphate + 0.0030965 Ubiquinone-8 + 0.0030965 Riboflavin + RNA transcription + 0.17946 L-serine + 0.0030965 Siroheme + 0.0030965 sulfate + 0.0030965 Spermidine + 0.0030965 5,6,7,8-Tetrahydrofolate + 0.0030965 Thiamine diphosphate + 0.21107 L-threonine + 0.047202 L-tryptophan + 0.12068 L-tyrosine + 0.025011 Undecaprenyl diphosphate + 0.090832 UTP + 0.35223 L-valine + 0.0030965 Zinc => 0.025011 Peptidoglycan polymer (n-1 subunits) + 40 ADP + 0.0030965 apoprotein + Produced biomass + 0.0030965 Cobinamide + 0.0030965 5,6-Dimethylbenzimidazole + 40 proton + 39.9969 hydrogenphosphate + 0.4846 Diphosphate | cytosol | - | - | -
Trimethylamine N-oxide reductase demethylmenaquinol 8 (extracellular) | 2-Demethylmenaquinol 8 [cytosol] + proton [extracellular space] + Trimethylamine N-oxide [extracellular space] <=> 2-Demethylmenaquinone 8 [cytosol] + Water [extracellular space] + trimethylamine [extracellular space] | several | - | ((g.210315.CDS.180)) or ((g.210315.CDS.3753)) | -
NADH dehydrogenase (demethylmenaquinone-8 & 0 protons) | 2-Demethylmenaquinone 8 + proton + Nicotinamide adenine dinucleotide - reduced => 2-Demethylmenaquinol 8 + Nicotinamide adenine dinucleotide | cytosol | - | g.210315.CDS.1674 | -